Path2Models BMID000000140885: Aminoacyl-tRNA biosynthesis
Organism: Vibrio cholerae serotype O1 (strain ATCC 39315 / El Tor Inaba N16961)
22 reactions and 25 genes.
The model assigns no subsystems; reactions are grouped by the KEGG pathway of their KEGG reaction, so a group may be only a fragment of its pathway. Arrows are two-way because the pipeline did not curate directions.

reaction | equation | compartment | EC | gene rule | PMID
MNXR55425_i: 10-Formyltetrahydrofolate:L-methionyl-tRNA N-formyltransferase | (6S)-5,6,7,8-tetrahydrofolate + N-formylmethionyl-tRNA(fMet) <=> 10-formyltetrahydrofolate(2-) + Met-tRNA(Met) | intracellular | 2.1.2.9 | VC0045 | -
MNXR48613_i: L-Methionine:tRNAMet ligase (AMP-forming) | H(+) + diphosphate(3-) + AMP + Met-tRNA(Met) <=> ATP + L-methionine zwitterion + tRNA(Met) | intracellular | 6.1.1.10 | VC1036 | -
MNXR48752_i: L-glutamate:tRNA(Glu) ligase (AMP-forming) | ATP + L-glutamate + tRNA(Glu) <=> diphosphate(3-) + AMP + L-glutamyl-tRNA(Glu) | intracellular | 6.1.1.17, 6.1.1.24 | VC2214 | -
MNXR48610_i: L-Isoleucine:tRNA(Ile) ligase (AMP-forming) | H(+) + diphosphate(3-) + AMP + L-isoleucyl-tRNA(Ile) <=> L-isoleucine zwitterion + ATP + tRNA(Ile) | intracellular | 6.1.1.5 | VC0682 | -
MNXR48605_i: L-Asparagine:tRNA(Asn) ligase (AMP-forming) | H(+) + diphosphate(3-) + AMP + Asn-tRNA(Asn) <=> L-asparagine zwitterion + ATP + tRNA(Asn) | intracellular | 6.1.1.22 | VC1297 | -
MNXR48609_i: L-Histidine:tRNA(His) ligase (AMP-forming) | H(+) + diphosphate(3-) + AMP + L-histidyl-tRNA(His) <=> L-histidine zwitterion + ATP + tRNA(His) | intracellular | 6.1.1.21 | VC0760 | -
MNXR48614_i: L-Phenylalanine:tRNA(Ala) ligase (AMP-forming) | H(+) + diphosphate(3-) + AMP + L-phenylalanyl-tRNA(Phe) <=> ATP + tRNA(Phe) + L-phenylalanine | intracellular | 6.1.1.20 | VC1219 or VC1220 | -
MNXR48603_i: L-Arginine:tRNA(Arg) ligase (AMP-forming) | 2 H(+) + diphosphate(3-) + AMP + Arg-tRNA(Arg) <=> ATP + L-argininium(1+) + tRNA(Arg) | intracellular | 6.1.1.19 | VC2074 | -
MNXR35885_i: L-Glutamine:tRNA(Gln) ligase (AMP-forming) | H(+) + diphosphate(3-) + AMP + Gln-tRNA(Gln) <=> ATP + L-glutamine zwitterion + tRNA(Gln) | intracellular | 6.1.1.18 | VC0997 | -
MNXR55176_i: L-Cysteine:tRNA(Cys) ligase (AMP-forming) | H(+) + ATP + L-cysteine zwitterion + tRNA(Cys) <=> diphosphate(3-) + AMP + L-cysteinyl-tRNA(Cys) | intracellular | 6.1.1.16 | VC1848 | -
MNXR48608_i: glycine:tRNA(Gly) ligase (AMP-forming) | H(+) + diphosphate(3-) + AMP + glycyl-tRNA(Gly) <=> glycine + ATP + tRNA(Gly) | intracellular | 6.1.1.14 | VC0020 or VC0021 | -
MNXR55086_i: L-Aspartate:tRNA(Asp) ligase (AMP-forming) | ATP + L-aspartate(1-) + tRNA(Asp) <=> diphosphate(3-) + AMP + L-aspartyl-tRNA(Asn) | intracellular | 6.1.1.12, 6.1.1.23 | VC1166 | -
MNXR48615_i: L-Serine:tRNA(Ser) ligase (AMP-forming) | H(+) + diphosphate(3-) + AMP + L-seryl-tRNA(Ser) <=> ATP + L-serine + tRNA(Ser) | intracellular | 6.1.1.11 | VC1110 | -
MNXR60695_i: L-serine:tRNASec ligase (AMP-forming) | H(+) + ATP + L-serine + tRNA(Sec) <=> diphosphate(3-) + AMP + L-seryl-tRNA(Sec) | intracellular | 6.1.1.11 | VC1110 | -
MNXR50045_i: L-Valine:tRNAVal ligase (AMP-forming) | H(+) + diphosphate(3-) + AMP + L-valyl-tRNA(Val) <=> L-valine zwitterion + ATP + tRNA(Val) | intracellular | 6.1.1.9 | VC2503 | -
MNXR39686_i: L-Alanine:tRNA(Ala) ligase (AMP-forming) | H(+) + diphosphate(3-) + AMP + Ala-tRNA(Ala) <=> ATP + L-alanine zwitterion + tRNA(Ala) | intracellular | 6.1.1.7 | VC0545 | -
MNXR55679_i: L-Lysine:tRNALys ligase (AMP-forming) | H(+) + ATP + L-lysinium(1+) + MNXM95609 <=> diphosphate(3-) + AMP + L-lysyl-tRNA(Lys) | intracellular | 6.1.1.6 | VC0664 or VC2655 | -
MNXR48611_i: L-Leucine:tRNA(Leu) ligase (AMP-forming) | H(+) + diphosphate(3-) + AMP + Leu-tRNA(Leu) <=> L-leucine zwitterion + ATP + tRNA(Leu) | intracellular | 6.1.1.4 | VC0956 | -
MNXR48616_i: L-Threonine:tRNA(Thr) ligase (AMP-forming) | H(+) + diphosphate(3-) + AMP + L-threonyl-tRNA(Thr) <=> L-threonine zwitterion + ATP + tRNA(Thr) | intracellular | 6.1.1.3 | VCA0287 | -
MNXR48617_i: L-Tryptophan -tRNA(Trp) ligase (AMP-forming) | H(+) + diphosphate(3-) + AMP + L-tryptophyl-tRNA(Trp) <=> ATP + tRNA(Trp) + L-tryptophan zwitterion | intracellular | 6.1.1.2 | VC2623 | -
MNXR39679_i: L-Tyrosine:tRNA(Tyr) ligase (AMP-forming) | H(+) + diphosphate(3-) + AMP + L-tyrosyl-tRNA(Tyr) <=> ATP + L-tyrosine zwitterion + tRNA(Tyr) | intracellular | 6.1.1.1 | VC0465 or VC0631 | -
MNXR39691_i: L-proline:tRNA(Pro) ligase (AMP-forming) | H(+) + diphosphate(3-) + AMP + L-prolyl-tRNA(Pro) <=> L-proline + ATP + tRNA(Pro) | intracellular | 6.1.1.15 | VC0875 | -